Novobiocin biosynthesis in Listeria monocytogenes FSL R2-561
Subsystem of Path2Models BMID000000142416, a genome-scale metabolic model of Listeria monocytogenes FSL R2-561. It holds 2 reactions and 3 genes.
The model assigns no subsystems; reactions are grouped by the KEGG pathway of their KEGG reaction, so a group may be only a fragment of its pathway. Arrows are two-way because the pipeline did not curate directions.

- 2-oxoglutarate + L-tyrosine zwitterion <=> 3-(4-hydroxyphenyl)pyruvate + L-glutamate in the intracellular. L-tyrosine:2-oxoglutarate aminotransferase (EC 2.6.1.1, 2.6.1.5, 2.6.1.57, 2.6.1.9), encoded by LMKG_00438 or LMKG_00409.
- prephenate + NAD(+) <=> NADH(2-) + CO(2) + 3-(4-hydroxyphenyl)pyruvate in the intracellular. Prephenate:NAD+ oxidoreductase(decarboxylating) (EC 1.3.1.12, 1.3.1.43, 1.3.1.52), encoded by LMKG_00410.

Genes: LMKG_00438, LMKG_00409, LMKG_00410